Organism: Homo sapiens
Category: Metabolic

## Reactions and transport
1. NADH + Dihydroxyacetone phosphate + Hydrogen Ion => NAD + Glycerol 3-phosphate; catalyst: Glycerol-3-phosphate dehydrogenase [NAD(+)], cytoplasmic (GPD1)
2. Isotetracosanoyl-CoA + Glycerol 3-phosphate => Coenzyme A + LPA(i-24:0/0:0); catalyst: Glycerol-3-phosphate acyltransferase 1, mitochondrial (GPAM)
3. Isononadecanoyl-CoA + LPA(i-24:0/0:0) => Coenzyme A + PA(i-24:0/i-19:0); catalyst: 1-acyl-sn-glycerol-3-phosphate acyltransferase alpha (AGPAT1)
4. PA(i-24:0/i-19:0) + Water => DG(i-24:0/i-19:0/0:0) + Phosphate; catalyst: Phosphatidate phosphatase LPIN1 (LPIN1)
5. Palmityl-CoA + DG(i-24:0/i-19:0/0:0) => Coenzyme A + TG(i-24:0/i-19:0/16:0); catalyst: Diacylglycerol O-acyltransferase 1 (DGAT1)

## Linked pathways
Glycolysis via Dihydroxyacetone phosphate

## Proteins
Glycerol-3-phosphate acyltransferase 1, mitochondrial (GPAM, Q9HCL2); Glycerol-3-phosphate dehydrogenase [NAD(+)], cytoplasmic (GPD1, P21695); 1-acyl-sn-glycerol-3-phosphate acyltransferase alpha (AGPAT1, Q99943); Diacylglycerol O-acyltransferase 1 (DGAT1, O75907); Phosphatidate phosphatase LPIN1 (LPIN1, Q14693)

## Metabolites
Coenzyme A; DG(i-24:0/i-19:0/0:0); Dihydroxyacetone phosphate; Glycerol 3-phosphate; Hydrogen Ion; Isononadecanoyl-CoA; Isotetracosanoyl-CoA; LPA(i-24:0/0:0); NAD; NADH; PA(i-24:0/i-19:0); Palmityl-CoA; Phosphate; TG(i-24:0/i-19:0/16:0); Water

## Description
A triglyceride (TG, triacylglycerol, TAG, or triacylglyceride) is an ester derived from glycerol and three fatty acids. Triglycerides are the main constituents of body fat in humans and other animals, as well as vegetable fat. They are also present in the blood to enable the bidirectional transference of adipose fat and blood glucose from the liver, and are a major component of human skin oils. (Wikipedia) De novo biosynthesis of triglycerides is also known as the phosphatidic acid pathway, and it is mainly associated with the liver and adipose tissue. All membrane-localized enzymes are coloured dark green in the image. First, dihydroxyacetone phosphate (or glycerone phosphate) from glycolysis is used by the cytosolic enzyme glycerol-3-phosphate dehydrogenase [NAD(+)] to synthesize sn-glycerol 3-phosphate. Second, the mitochondrial outer membrane enzyme glycerol-3-phosphate acyltransferase esterifies an acyl-group to the sn-1 position of sn-glycerol 3-phosphate to form 1-acyl-sn-glycerol 3-phosphate (lysophosphatidic acid or LPA). The next three steps are localized to the endoplasmic reticulum membrane. The enzyme 1-acyl-sn-glycerol-3-phosphate acyltransferase converts LPA into phosphatidic acid (1,2-diacyl-sn-glycerol 3-phosphate) by esterifying an acyl-group to the sn-2 position of the glycerol backbone. Next, magnesium-dependent phosphatidate phosphatase catalyzes the conversion of phosphatidic acid into diacylglycerol. Last, the enzyme diacylglycerol O-acyltransferase synthesizes triacylglycerol from diacylglycerol and a fatty acyl-CoA.

## References
PMID 18238778, PMID 21873652, PMID 16214399, PMID 8944226, PMID 24549054, PMID 7772607, PMID 14702039, PMID 17974005

Pathway: De Novo Triacylglycerol Biosynthesis TG(i-24:0/i-19:0/16:0) (SMP0043181, PW044085)